Pathway: Taurine and hypotaurine metabolism - Salinibacter ruber M8
KEGG pathway srm00430
Organism: Salinibacter ruber M8 (Prokaryotes > Bacteria > Rhodothermota > Salinibacter)
Projected from a reference pathway through KEGG orthologs, so not all of it need apply to this organism.
Class: Metabolism > Metabolism of other amino acids

Reactions
* Taurine => 5-L-Glutamyl-taurine. (5-L-Glutamyl)-peptide + Taurine <=> Peptide + 5-L-Glutamyl-taurine (R01687, EC 2.3.2.2). Catalysed by gamma-glutamyltranspeptidase / glutathione hydrolase: ggt (SRM_01088), ggt (SRM_02877).
* L-Alanine <=> Pyruvate. L-Alanine + NAD+ + H2O <=> Pyruvate + Ammonia + NADH + H+ (R00396, EC 1.4.1.1). Catalysed by alanine dehydrogenase: ald (SRM_01094).
